A KEGG organism pathway
Organism: Pedobacter sp. FW305-3-2-15-E-R2A2 (Prokaryotes > Bacteria > Bacteroidota > Pedobacter)
Genes are placed on KEGG's reference pathway by orthology. The organism may not use every step.
Only part of this genome's gene assignments is listed here.

[Reactions]
* dUTP => dUMP. dUTP + H2O <=> dUMP + Diphosphate (R02100, EC 3.6.1.23). Catalysed by dUTP diphosphatase: dut (AAFF35_00415).
* IMP => Inosine. IMP + H2O <=> Inosine + Orthophosphate (R01126, EC 3.1.3.5). Catalysed by 5'/3'-nucleotidase: surE (AAFF35_02005).
* AMP => Adenosine. AMP + H2O <=> Adenosine + Orthophosphate (R00183, EC 3.1.3.5). Catalysed by 5'/3'-nucleotidase: surE.
* N6-(1,2-Dicarboxyethyl)-AMP => AMP. N6-(1,2-Dicarboxyethyl)-AMP <=> Fumarate + AMP (R01083, EC 4.3.2.2). Catalysed by adenylosuccinate lyase: purB (AAFF35_07775).
* Xanthosine 5'-phosphate => GMP. ATP + Xanthosine 5'-phosphate + Ammonia <=> AMP + Diphosphate + GMP (R01230, EC 6.3.5.2). Catalysed by GMP synthase (glutamine-hydrolysing): guaA (AAFF35_24700).
* Xanthosine 5'-phosphate => GMP. ATP + Xanthosine 5'-phosphate + L-Glutamine + H2O <=> AMP + Diphosphate + GMP + L-Glutamate (R01231, EC 6.3.5.2). Catalysed by GMP synthase (glutamine-hydrolysing): guaA.
* UMP <=> UDP. ATP + UMP <=> ADP + UDP (R00158, EC 2.7.4.22). Catalysed by uridylate kinase: pyrH (AAFF35_28405).
* GMP => Guanosine. GMP + H2O <=> Guanosine + Orthophosphate (R01227, EC 3.1.3.5). Catalysed by 5'/3'-nucleotidase: surE.
* Hypoxanthine => IMP. IMP + Diphosphate <=> Hypoxanthine + 5-Phospho-alpha-D-ribose 1-diphosphate (R01132, EC 2.4.2.8). Catalysed by hypoxanthine phosphoribosyltransferase: hpt (AAFF35_29045).
* dGMP => Deoxyguanosine. dGMP + H2O <=> Deoxyguanosine + Orthophosphate (R01968, EC 3.1.3.5). Catalysed by 5'/3'-nucleotidase: surE.
* Guanine => GMP. GMP + Diphosphate <=> Guanine + 5-Phospho-alpha-D-ribose 1-diphosphate (R01229, EC 2.4.2.8). Catalysed by hypoxanthine phosphoribosyltransferase: hpt.
* UMP => Uridine. UMP + H2O <=> Uridine + Orthophosphate (R00963, EC 3.1.3.5). Catalysed by 5'/3'-nucleotidase: surE.
* CMP => Cytidine. CMP + H2O <=> Cytidine + Orthophosphate (R00511, EC 3.1.3.5). Catalysed by 5'/3'-nucleotidase: surE.
* CMP <=> CDP. ATP + CMP <=> ADP + CDP (R00512, EC 2.7.4.25). Catalysed by CMP/dCMP kinase: cmk (AAFF35_23865).
* dUMP => Deoxyuridine. dUMP + H2O <=> Deoxyuridine + Orthophosphate (R02102, EC 3.1.3.5). Catalysed by 5'/3'-nucleotidase: surE.
* dCMP => Deoxycytidine. dCMP + H2O <=> Deoxycytidine + Orthophosphate (R01664, EC 3.1.3.5). Catalysed by 5'/3'-nucleotidase: surE.
* dCMP <=> dCDP. ATP + dCMP <=> ADP + dCDP (R01665, EC 2.7.4.25). Catalysed by CMP/dCMP kinase: cmk.
* dCTP => dUTP. dCTP + H2O <=> dUTP + Ammonia (R02325, EC 3.5.4.13). Catalysed by dCTP deaminase: dcd (AAFF35_27785).
* dTMP => Thymidine. dTMP + H2O <=> Thymidine + Orthophosphate (R01569, EC 3.1.3.5). Catalysed by 5'/3'-nucleotidase: surE.
* Xanthine => Xanthosine 5'-phosphate. Xanthosine 5'-phosphate + Diphosphate <=> Xanthine + 5-Phospho-alpha-D-ribose 1-diphosphate (R02142, EC 2.4.2.8). Catalysed by hypoxanthine phosphoribosyltransferase: hpt.
* Xanthosine 5'-phosphate => Xanthosine. Xanthosine 5'-phosphate + H2O <=> Xanthosine + Orthophosphate (R02719, EC 3.1.3.5). Catalysed by 5'/3'-nucleotidase: surE.
* 2'-Deoxyinosine 5'-phosphate => Deoxyinosine. 2'-Deoxyinosine 5'-phosphate + H2O <=> Deoxyinosine + Orthophosphate (R12958, EC 3.1.3.5). Catalysed by 5'/3'-nucleotidase: surE.
* dAMP => Deoxyadenosine. dAMP + H2O <=> Deoxyadenosine + Orthophosphate (R02088, EC 3.1.3.5). Catalysed by 5'/3'-nucleotidase: surE.

The pathway described above: Nucleotide metabolism - Pedobacter sp. FW305-3-2-15-E-R2A2
KEGG pathway pedf01232
Class: Pathway map

[Modules complete in this genome]
* Adenine ribonucleotide biosynthesis, IMP => ADP,ATP (M00049)
